One subsystem of The Consensus Genome-Scale Metabolic Model of Yeast (SysBioChalmers/overflow), a genome-scale metabolic model of an organism or community that the file does not name: 605 reactions and 290 genes (part 4 of 4).

reaction | equation | compartment | EC | gene rule | PMID
glycerol-3-phosphate acyltransferase (16:0), lipid particle | glycerol 3-phosphate + palmitoyl-CoA → CoA + 1-acyl-sn-glycerol 3-phosphate (16:0) | lipid particle | 2.3.1.15, 2.3.1.42 | COBRAProtein565 | 22345606
1-acyl-sn-glycerol-3-phosphate acyltransferase (1-16:0, 2-18:1), lipid particle | oleoyl-CoA + 1-acyl-sn-glycerol 3-phosphate (16:0) → CoA + phosphatidate (1-16:0, 2-18:1) | lipid particle | 2.3.1.51, 3.1.1.3 | COBRAProtein129 or COBRAProtein569 or COBRAProtein793 | 22345606
glycerol-3-phosphate acyltransferase (16:1), lipid particle | glycerol 3-phosphate + palmitoleoyl-CoA(4-) → CoA + 1-acyl-sn-glycerol 3-phosphate (16:1) | lipid particle | 2.3.1.15, 2.3.1.42 | COBRAProtein565 | 22345606
1-acyl-sn-glycerol-3-phosphate acyltransferase (1-16:1, 2-18:1), lipid particle | oleoyl-CoA + 1-acyl-sn-glycerol 3-phosphate (16:1) → CoA + phosphatidate (1-16:1, 2-18:1) | lipid particle | 2.3.1.51, 3.1.1.3 | COBRAProtein129 or COBRAProtein569 or COBRAProtein793 | 22345606
glycerol-3-phosphate acyltransferase (18:0), lipid particle | glycerol 3-phosphate + stearoyl-CoA → CoA + 1-acyl-sn-glycerol 3-phosphate (18:0) | lipid particle | 2.3.1.15, 2.3.1.42 | COBRAProtein565 | 22345606
1-acyl-sn-glycerol-3-phosphate acyltransferase (1-18:0, 2-18:1), lipid particle | oleoyl-CoA + 1-acyl-sn-glycerol 3-phosphate (18:0) → CoA + phosphatidate (1-18:0, 2-18:1) | lipid particle | 2.3.1.51, 3.1.1.3 | COBRAProtein129 or COBRAProtein569 or COBRAProtein793 | 22345606
glycerol-3-phosphate acyltransferase (18:1), lipid particle | glycerol 3-phosphate + oleoyl-CoA → CoA + 1-acyl-sn-glycerol 3-phosphate (18:1) | lipid particle | 2.3.1.15, 2.3.1.42 | COBRAProtein565 | 22345606
1-acyl-sn-glycerol-3-phosphate acyltransferase (1-18:1, 2-18:1), lipid particle | oleoyl-CoA + 1-acyl-sn-glycerol 3-phosphate (18:1) → CoA + phosphatidate (1-18:1, 2-18:1) | lipid particle | 2.3.1.51, 3.1.1.3 | COBRAProtein129 or COBRAProtein569 or COBRAProtein793 | 22345606
dihydroxyacetone phosphate acyltransferase (16:0), lipid particle | dihydroxyacetone phosphate + palmitoyl-CoA → CoA + acylglycerone phosphate (16:0) | lipid particle | 2.3.1.15, 2.3.1.42 | COBRAProtein565 | 22345606
dihydroxyacetone phosphate acyltransferase (16:1), lipid particle | dihydroxyacetone phosphate + palmitoleoyl-CoA(4-) → CoA + acylglycerone phosphate (16:1) | lipid particle | 2.3.1.15, 2.3.1.42 | COBRAProtein565 | 22345606
dihydroxyacetone phosphate acyltransferase (18:0), lipid particle | dihydroxyacetone phosphate + stearoyl-CoA → CoA + acylglycerone phosphate (18:0) | lipid particle | 2.3.1.15, 2.3.1.42 | COBRAProtein565 | 22345606
dihydroxyacetone phosphate acyltransferase (18:1), lipid particle | dihydroxyacetone phosphate + oleoyl-CoA → CoA + acylglycerone phosphate (18:1) | lipid particle | 2.3.1.15, 2.3.1.42 | COBRAProtein565 | 22345606
CDP-diacylglycerol synthase (1-16:0, 2-16:1), mitochondrial membrane | phosphatidate (1-16:0, 2-16:1) + CTP + H+ ⇌ diphosphate + CDP-diacylglycerol (1-16:0, 2-16:1) | mitochondrial membrane | 2.7.7.41 | COBRAProtein43 | 22345606
CDP-diacylglycerol synthase (1-16:1, 2-16:1), mitochondrial membrane | CTP + H+ + phosphatidate (1-16:1, 2-16:1) ⇌ diphosphate + CDP-diacylglycerol (1-16:1, 2-16:1) | mitochondrial membrane | 2.7.7.41 | COBRAProtein43 | 22345606
CDP-diacylglycerol synthase (1-18:0, 2-16:1), mitochondrial membrane | CTP + H+ + phosphatidate (1-18:0, 2-16:1) ⇌ diphosphate + CDP-diacylglycerol (1-18:0, 2-16:1) | mitochondrial membrane | 2.7.7.41 | COBRAProtein43 | 22345606
CDP-diacylglycerol synthase (1-18:1, 2-16:1), mitochondrial membrane | CTP + H+ + phosphatidate (1-18:1, 2-16:1) ⇌ diphosphate + CDP-diacylglycerol (1-18:1, 2-16:1) | mitochondrial membrane | 2.7.7.41 | COBRAProtein43 | 22345606
CDP-diacylglycerol synthase (1-16:0, 2-18:1), mitochondrial membrane | CTP + H+ + phosphatidate (1-16:0, 2-18:1) ⇌ diphosphate + CDP-diacylglycerol (1-16:0, 2-18:1) | mitochondrial membrane | 2.7.7.41 | COBRAProtein43 | 22345606
CDP-diacylglycerol synthase (1-16:1, 2-18:1), mitochondrial membrane | CTP + H+ + phosphatidate (1-16:1, 2-18:1) ⇌ diphosphate + CDP-diacylglycerol (1-16:1, 2-18:1) | mitochondrial membrane | 2.7.7.41 | COBRAProtein43 | 22345606
PS decarboxylase (1-16:0, 2-16:1), mitochondrial membrane | H+ + phosphatidyl-L-serine (1-16:0, 2-16:1) → CO2 + phosphatidylethanolamine (1-16:0, 2-16:1) | mitochondrial membrane | 4.1.1.65 | COBRAProtein732 | 22345606
PS decarboxylase (1-16:1, 2-16:1), mitochondrial membrane | H+ + phosphatidyl-L-serine (1-16:1, 2-16:1) → CO2 + phosphatidylethanolamine (1-16:1, 2-16:1) | mitochondrial membrane | 4.1.1.65 | COBRAProtein732 | 22345606
PS decarboxylase (1-18:0, 2-16:1), mitochondrial membrane | H+ + phosphatidyl-L-serine (1-18:0, 2-16:1) → CO2 + phosphatidylethanolamine (1-18:0, 2-16:1) | mitochondrial membrane | 4.1.1.65 | COBRAProtein732 | 22345606
PS decarboxylase (1-18:1, 2-16:1), mitochondrial membrane | H+ + phosphatidyl-L-serine (1-18:1, 2-16:1) → CO2 + phosphatidylethanolamine (1-18:1, 2-16:1) | mitochondrial membrane | 4.1.1.65 | COBRAProtein732 | 22345606
PS decarboxylase (1-16:0, 2-18:1), mitochondrial membrane | H+ + phosphatidyl-L-serine (1-16:0, 2-18:1) → CO2 + phosphatidylethanolamine (1-16:0, 2-18:1) | mitochondrial membrane | 4.1.1.65 | COBRAProtein732 | 22345606
PS decarboxylase (1-16:1, 2-18:1), mitochondrial membrane | H+ + phosphatidyl-L-serine (1-16:1, 2-18:1) → CO2 + phosphatidylethanolamine (1-16:1, 2-18:1) | mitochondrial membrane | 4.1.1.65 | COBRAProtein732 | 22345606
PS decarboxylase (1-18:0, 2-18:1), mitochondrial membrane | H+ + phosphatidyl-L-serine (1-18:0, 2-18:1) → CO2 + phosphatidylethanolamine (1-18:0, 2-18:1) | mitochondrial membrane | 4.1.1.65 | COBRAProtein732 | 22345606
PS decarboxylase (1-18:1, 2-18:1), mitochondrial membrane | H+ + phosphatidyl-L-serine (1-18:1, 2-18:1) → CO2 + phosphatidylethanolamine (1-18:1, 2-18:1) | mitochondrial membrane | 4.1.1.65 | COBRAProtein732 | 22345606
PS decarboxylase (1-16:0, 2-16:1), Golgi membrane | phosphatidyl-L-serine (1-16:0, 2-16:1) + H+ → CO2 + phosphatidylethanolamine (1-16:0, 2-16:1) | Golgi membrane | 4.1.1.65 | COBRAProtein355 | 22345606
PS decarboxylase (1-16:1, 2-16:1), Golgi membrane | H+ + phosphatidyl-L-serine (1-16:1, 2-16:1) → CO2 + phosphatidylethanolamine (1-16:1, 2-16:1) | Golgi membrane | 4.1.1.65 | COBRAProtein355 | 22345606
PS decarboxylase (1-18:0, 2-16:1), Golgi membrane | H+ + phosphatidyl-L-serine (1-18:0, 2-16:1) → CO2 + phosphatidylethanolamine (1-18:0, 2-16:1) | Golgi membrane | 4.1.1.65 | COBRAProtein355 | 22345606
PS decarboxylase (1-18:1, 2-16:1), Golgi membrane | H+ + phosphatidyl-L-serine (1-18:1, 2-16:1) → CO2 + phosphatidylethanolamine (1-18:1, 2-16:1) | Golgi membrane | 4.1.1.65 | COBRAProtein355 | 22345606
PS decarboxylase (1-16:0, 2-18:1), Golgi membrane | H+ + phosphatidyl-L-serine (1-16:0, 2-18:1) → CO2 + phosphatidylethanolamine (1-16:0, 2-18:1) | Golgi membrane | 4.1.1.65 | COBRAProtein355 | 22345606
PS decarboxylase (1-16:1, 2-18:1), Golgi membrane | H+ + phosphatidyl-L-serine (1-16:1, 2-18:1) → CO2 + phosphatidylethanolamine (1-16:1, 2-18:1) | Golgi membrane | 4.1.1.65 | COBRAProtein355 | 22345606
PS decarboxylase (1-18:0, 2-18:1), Golgi membrane | H+ + phosphatidyl-L-serine (1-18:0, 2-18:1) → CO2 + phosphatidylethanolamine (1-18:0, 2-18:1) | Golgi membrane | 4.1.1.65 | COBRAProtein355 | 22345606
PS decarboxylase (1-18:1, 2-18:1), Golgi membrane | H+ + phosphatidyl-L-serine (1-18:1, 2-18:1) → CO2 + phosphatidylethanolamine (1-18:1, 2-18:1) | Golgi membrane | 4.1.1.65 | COBRAProtein355 | 22345606
PS decarboxylase (1-16:0, 2-16:1), vacuolar membrane | phosphatidyl-L-serine (1-16:0, 2-16:1) + H+ → CO2 + phosphatidylethanolamine (1-16:0, 2-16:1) | vacuolar membrane | 4.1.1.65 | COBRAProtein355 | 22345606
PS decarboxylase (1-16:1, 2-16:1), vacuolar membrane | H+ + phosphatidyl-L-serine (1-16:1, 2-16:1) → CO2 + phosphatidylethanolamine (1-16:1, 2-16:1) | vacuolar membrane | 4.1.1.65 | COBRAProtein355 | 22345606
PS decarboxylase (1-18:0, 2-16:1), vacuolar membrane | H+ + phosphatidyl-L-serine (1-18:0, 2-16:1) → CO2 + phosphatidylethanolamine (1-18:0, 2-16:1) | vacuolar membrane | 4.1.1.65 | COBRAProtein355 | 22345606
PS decarboxylase (1-18:1, 2-16:1), vacuolar membrane | H+ + phosphatidyl-L-serine (1-18:1, 2-16:1) → CO2 + phosphatidylethanolamine (1-18:1, 2-16:1) | vacuolar membrane | 4.1.1.65 | COBRAProtein355 | 22345606
PS decarboxylase (1-16:0, 2-18:1), vacuolar membrane | H+ + phosphatidyl-L-serine (1-16:0, 2-18:1) → CO2 + phosphatidylethanolamine (1-16:0, 2-18:1) | vacuolar membrane | 4.1.1.65 | COBRAProtein355 | 22345606
PS decarboxylase (1-16:1, 2-18:1), vacuolar membrane | H+ + phosphatidyl-L-serine (1-16:1, 2-18:1) → CO2 + phosphatidylethanolamine (1-16:1, 2-18:1) | vacuolar membrane | 4.1.1.65 | COBRAProtein355 | 22345606
PS decarboxylase (1-18:0, 2-18:1), vacuolar membrane | H+ + phosphatidyl-L-serine (1-18:0, 2-18:1) → CO2 + phosphatidylethanolamine (1-18:0, 2-18:1) | vacuolar membrane | 4.1.1.65 | COBRAProtein355 | 22345606
PS decarboxylase (1-18:1, 2-18:1), vacuolar membrane | H+ + phosphatidyl-L-serine (1-18:1, 2-18:1) → CO2 + phosphatidylethanolamine (1-18:1, 2-18:1) | vacuolar membrane | 4.1.1.65 | COBRAProtein355 | 22345606
PC phospholipase D (1-16:0, 2-16:1), cell envelope | phosphatidylcholine (1-16:0, 2-16:1) + H2O → choline + H+ + phosphatidate (1-16:0, 2-16:1) | cell envelope | 3.1.4.4 | COBRAProtein558 | 22345606
PC phospholipase D (1-16:1, 2-16:1), cell envelope | H2O + phosphatidylcholine (1-16:1, 2-16:1) → choline + H+ + phosphatidate (1-16:1, 2-16:1) | cell envelope | 3.1.4.4 | COBRAProtein558 | 22345606
PC phospholipase D (1-18:0, 2-16:1), cell envelope | H2O + phosphatidylcholine (1-18:0, 2-16:1) → choline + H+ + phosphatidate (1-18:0, 2-16:1) | cell envelope | 3.1.4.4 | COBRAProtein558 | 22345606
PC phospholipase D (1-18:1, 2-16:1), cell envelope | H2O + phosphatidylcholine (1-18:1, 2-16:1) → choline + H+ + phosphatidate (1-18:1, 2-16:1) | cell envelope | 3.1.4.4 | COBRAProtein558 | 22345606
PC phospholipase D (1-16:0, 2-18:1), cell envelope | H2O + phosphatidylcholine (1-16:0, 2-18:1) → choline + H+ + phosphatidate (1-16:0, 2-18:1) | cell envelope | 3.1.4.4 | COBRAProtein558 | 22345606
PC phospholipase D (1-16:1, 2-18:1), cell envelope | H2O + phosphatidylcholine (1-16:1, 2-18:1) → choline + H+ + phosphatidate (1-16:1, 2-18:1) | cell envelope | 3.1.4.4 | COBRAProtein558 | 22345606
PC phospholipase D (1-18:0, 2-18:1), cell envelope | H2O + phosphatidylcholine (1-18:0, 2-18:1) → choline + H+ + phosphatidate (1-18:0, 2-18:1) | cell envelope | 3.1.4.4 | COBRAProtein558 | 22345606
PC phospholipase D (1-18:1, 2-18:1), cell envelope | H2O + phosphatidylcholine (1-18:1, 2-18:1) → choline + H+ + phosphatidate (1-18:1, 2-18:1) | cell envelope | 3.1.4.4 | COBRAProtein558 | 22345606
DGPP phosphatase (1-16:0, 2-16:1), vacuolar membrane | H2O + 1,2-diacylglycerol 3-diphosphate (1-16:0, 2-16:1) → phosphatidate (1-16:0, 2-16:1) + phosphate + H+ | vacuolar membrane | 3.1.3.4, 3.1.3.81 | COBRAProtein192 | 22345606
PA phosphatase (1-16:0, 2-16:1), vacuolar membrane | phosphatidate (1-16:0, 2-16:1) + H2O → phosphate + diglyceride (1-16:0, 2-16:1) | vacuolar membrane | 3.1.3.4, 3.1.3.81 | COBRAProtein192 | 22345606
DGPP phosphatase (1-16:1, 2-16:1), vacuolar membrane | H2O + 1,2-diacylglycerol 3-diphosphate (1-16:1, 2-16:1) → phosphate + phosphatidate (1-16:1, 2-16:1) + H+ | vacuolar membrane | 3.1.3.4, 3.1.3.81 | COBRAProtein192 | 22345606
PA phosphatase (1-16:1, 2-16:1), vacuolar membrane | H2O + phosphatidate (1-16:1, 2-16:1) → phosphate + diglyceride (1-16:1, 2-16:1) | vacuolar membrane | 3.1.3.4, 3.1.3.81 | COBRAProtein192 | 22345606
DGPP phosphatase (1-18:0, 2-16:1), vacuolar membrane | H2O + 1,2-diacylglycerol 3-diphosphate (1-18:0, 2-16:1) → phosphate + phosphatidate (1-18:0, 2-16:1) + H+ | vacuolar membrane | 3.1.3.4, 3.1.3.81 | COBRAProtein192 | 22345606
PA phosphatase (1-18:0, 2-16:1), vacuolar membrane | H2O + phosphatidate (1-18:0, 2-16:1) → phosphate + diglyceride (1-18:0, 2-16:1) | vacuolar membrane | 3.1.3.4, 3.1.3.81 | COBRAProtein192 | 22345606
DGPP phosphatase (1-18:1, 2-16:1), vacuolar membrane | H2O + 1,2-diacylglycerol 3-diphosphate (1-18:1, 2-16:1) → phosphate + phosphatidate (1-18:1, 2-16:1) + H+ | vacuolar membrane | 3.1.3.4, 3.1.3.81 | COBRAProtein192 | 22345606
PA phosphatase (1-18:1, 2-16:1), vacuolar membrane | H2O + phosphatidate (1-18:1, 2-16:1) → phosphate + diglyceride (1-18:1, 2-16:1) | vacuolar membrane | 3.1.3.4, 3.1.3.81 | COBRAProtein192 | 22345606
DGPP phosphatase (1-16:0, 2-18:1), vacuolar membrane | H2O + 1,2-diacylglycerol 3-diphosphate (1-16:0, 2-18:1) → phosphate + phosphatidate (1-16:0, 2-18:1) + H+ | vacuolar membrane | 3.1.3.4, 3.1.3.81 | COBRAProtein192 | 22345606
PA phosphatase (1-16:0, 2-18:1), vacuolar membrane | H2O + phosphatidate (1-16:0, 2-18:1) → phosphate + diglyceride (1-16:0, 2-18:1) | vacuolar membrane | 3.1.3.4, 3.1.3.81 | COBRAProtein192 | 22345606
DGPP phosphatase (1-16:1, 2-18:1), vacuolar membrane | H2O + 1,2-diacylglycerol 3-diphosphate (1-16:1, 2-18:1) → phosphate + phosphatidate (1-16:1, 2-18:1) + H+ | vacuolar membrane | 3.1.3.4, 3.1.3.81 | COBRAProtein192 | 22345606
PA phosphatase (1-16:1, 2-18:1), vacuolar membrane | H2O + phosphatidate (1-16:1, 2-18:1) → phosphate + diglyceride (1-16:1, 2-18:1) | vacuolar membrane | 3.1.3.4, 3.1.3.81 | COBRAProtein192 | 22345606
DGPP phosphatase (1-18:0, 2-18:1), vacuolar membrane | H2O + 1,2-diacylglycerol 3-diphosphate (1-18:0, 2-18:1) → phosphate + phosphatidate (1-18:0, 2-18:1) + H+ | vacuolar membrane | 3.1.3.4, 3.1.3.81 | COBRAProtein192 | 22345606
PA phosphatase (1-18:0, 2-18:1), vacuolar membrane | H2O + phosphatidate (1-18:0, 2-18:1) → phosphate + diglyceride (1-18:0, 2-18:1) | vacuolar membrane | 3.1.3.4, 3.1.3.81 | COBRAProtein192 | 22345606
DGPP phosphatase (1-18:1, 2-18:1), vacuolar membrane | H2O + 1,2-diacylglycerol 3-diphosphate (1-18:1, 2-18:1) → phosphate + phosphatidate (1-18:1, 2-18:1) + H+ | vacuolar membrane | 3.1.3.4, 3.1.3.81 | COBRAProtein192 | 22345606
PA phosphatase (1-18:1, 2-18:1), vacuolar membrane | H2O + phosphatidate (1-18:1, 2-18:1) → phosphate + diglyceride (1-18:1, 2-18:1) | vacuolar membrane | 3.1.3.4, 3.1.3.81 | COBRAProtein192 | 22345606
lysoPA phosphatase (16:0), vacuolar membrane | H2O + 1-acyl-sn-glycerol 3-phosphate (16:0) → phosphate + 1-monoglyceride (16:0) | vacuolar membrane | 3.1.3.4, 3.1.3.81 | COBRAProtein192 | 22345606
lysoPA phosphatase (16:1), vacuolar membrane | H2O + 1-acyl-sn-glycerol 3-phosphate (16:1) → phosphate + 1-monoglyceride (16:1) | vacuolar membrane | 3.1.3.4, 3.1.3.81 | COBRAProtein192 | 22345606
lysoPA phosphatase (18:0), vacuolar membrane | H2O + 1-acyl-sn-glycerol 3-phosphate (18:0) → phosphate + 1-monoglyceride (18:0) | vacuolar membrane | 3.1.3.4, 3.1.3.81 | COBRAProtein192 | 22345606
lysoPA phosphatase (18:1), vacuolar membrane | H2O + 1-acyl-sn-glycerol 3-phosphate (18:1) → phosphate + 1-monoglyceride (18:1) | vacuolar membrane | 3.1.3.4, 3.1.3.81 | COBRAProtein192 | 22345606
TAG lipase (1-16:0, 2-16:1, 3-16:0), lipid particle | triglyceride (1-16:0, 2-16:1, 3-16:0) + H2O → H+ + palmitate + diglyceride (1-16:0, 2-16:1) | lipid particle | 3.1.1.-, 3.1.1.3 | COBRAProtein78 or COBRAProtein569 or COBRAProtein713 or COBRAProtein793 or COBRAProtein1006 | 22345606
TAG lipase (1-16:0, 2-16:1, 3-16:1), lipid particle | triglyceride (1-16:0, 2-16:1, 3-16:1) + H2O → H+ + palmitoleate + diglyceride (1-16:0, 2-16:1) | lipid particle | 3.1.1.-, 3.1.1.3 | COBRAProtein78 or COBRAProtein569 or COBRAProtein713 or COBRAProtein793 | 22345606
TAG lipase (1-16:0, 2-16:1, 3-18:0), lipid particle | triglyceride (1-16:0, 2-16:1, 3-18:0) + H2O → H+ + stearate + diglyceride (1-16:0, 2-16:1) | lipid particle | 3.1.1.-, 3.1.1.3 | COBRAProtein78 or COBRAProtein569 or COBRAProtein713 or COBRAProtein793 | 22345606
TAG lipase (1-16:0, 2-16:1, 3-18:1), lipid particle | triglyceride (1-16:0, 2-16:1, 3-18:1) + H2O → H+ + oleate + diglyceride (1-16:0, 2-16:1) | lipid particle | 3.1.1.-, 3.1.1.3 | COBRAProtein78 or COBRAProtein569 or COBRAProtein713 or COBRAProtein793 | 22345606
TAG lipase (1-16:1, 2-16:1, 3-16:0), lipid particle | triglyceride (1-16:1, 2-16:1, 3-16:0) + H2O → H+ + palmitate + diglyceride (1-16:1, 2-16:1) | lipid particle | 3.1.1.-, 3.1.1.3 | COBRAProtein78 or COBRAProtein569 or COBRAProtein713 or COBRAProtein793 | 22345606
TAG lipase (1-16:1, 2-16:1, 3-16:1), lipid particle | triglyceride (1-16:1, 2-16:1, 3-16:1) + H2O → H+ + palmitoleate + diglyceride (1-16:1, 2-16:1) | lipid particle | 3.1.1.-, 3.1.1.3 | COBRAProtein78 or COBRAProtein569 or COBRAProtein713 or COBRAProtein793 | 22345606
TAG lipase (1-16:1, 2-16:1, 3-18:0), lipid particle | triglyceride (1-16:1, 2-16:1, 3-18:0) + H2O → H+ + stearate + diglyceride (1-16:1, 2-16:1) | lipid particle | 3.1.1.-, 3.1.1.3 | COBRAProtein78 or COBRAProtein569 or COBRAProtein713 or COBRAProtein793 | 22345606
TAG lipase (1-16:1, 2-16:1, 3-18:1), lipid particle | triglyceride (1-16:1, 2-16:1, 3-18:1) + H2O → H+ + oleate + diglyceride (1-16:1, 2-16:1) | lipid particle | 3.1.1.-, 3.1.1.3 | COBRAProtein78 or COBRAProtein569 or COBRAProtein713 or COBRAProtein793 | 22345606
TAG lipase (1-18:0, 2-16:1, 3-16:0), lipid particle | triglyceride (1-18:0, 2-16:1, 3-16:0) + H2O → H+ + palmitate + diglyceride (1-18:0, 2-16:1) | lipid particle | 3.1.1.-, 3.1.1.3 | COBRAProtein78 or COBRAProtein569 or COBRAProtein713 or COBRAProtein793 | 22345606
TAG lipase (1-18:0, 2-16:1, 3-16:1), lipid particle | triglyceride (1-18:0, 2-16:1, 3-16:1) + H2O → H+ + palmitoleate + diglyceride (1-18:0, 2-16:1) | lipid particle | 3.1.1.-, 3.1.1.3 | COBRAProtein78 or COBRAProtein569 or COBRAProtein713 or COBRAProtein793 | 22345606
TAG lipase (1-18:0, 2-16:1, 3-18:0), lipid particle | triglyceride (1-18:0, 2-16:1, 3-18:0) + H2O → H+ + stearate + diglyceride (1-18:0, 2-16:1) | lipid particle | 3.1.1.-, 3.1.1.3 | COBRAProtein78 or COBRAProtein569 or COBRAProtein713 or COBRAProtein793 | 22345606
TAG lipase (1-18:0, 2-16:1, 3-18:1), lipid particle | triglyceride (1-18:0, 2-16:1, 3-18:1) + H2O → H+ + oleate + diglyceride (1-18:0, 2-16:1) | lipid particle | 3.1.1.-, 3.1.1.3 | COBRAProtein78 or COBRAProtein569 or COBRAProtein713 or COBRAProtein793 | 22345606
TAG lipase (1-18:1, 2-16:1, 3-16:0), lipid particle | triglyceride (1-18:1, 2-16:1, 3-16:0) + H2O → H+ + palmitate + diglyceride (1-18:1, 2-16:1) | lipid particle | 3.1.1.-, 3.1.1.3 | COBRAProtein78 or COBRAProtein569 or COBRAProtein713 or COBRAProtein793 | 22345606
TAG lipase (1-18:1, 2-16:1, 3-16:1), lipid particle | triglyceride (1-18:1, 2-16:1, 3-16:1) + H2O → H+ + palmitoleate + diglyceride (1-18:1, 2-16:1) | lipid particle | 3.1.1.-, 3.1.1.3 | COBRAProtein78 or COBRAProtein569 or COBRAProtein713 or COBRAProtein793 | 22345606
TAG lipase (1-18:1, 2-16:1, 3-18:0), lipid particle | triglyceride (1-18:1, 2-16:1, 3-18:0) + H2O → H+ + stearate + diglyceride (1-18:1, 2-16:1) | lipid particle | 3.1.1.-, 3.1.1.3 | COBRAProtein78 or COBRAProtein569 or COBRAProtein713 or COBRAProtein793 | 22345606
TAG lipase (1-18:1, 2-16:1, 3-18:1), lipid particle | triglyceride (1-18:1, 2-16:1, 3-18:1) + H2O → H+ + oleate + diglyceride (1-18:1, 2-16:1) | lipid particle | 3.1.1.-, 3.1.1.3 | COBRAProtein78 or COBRAProtein569 or COBRAProtein713 or COBRAProtein793 | 22345606
TAG lipase (1-16:0, 2-18:1, 3-16:0), lipid particle | triglyceride (1-16:0, 2-18:1, 3-16:0) + H2O → H+ + palmitate + diglyceride (1-16:0, 2-18:1) | lipid particle | 3.1.1.-, 3.1.1.3 | COBRAProtein78 or COBRAProtein569 or COBRAProtein713 or COBRAProtein793 | 22345606
TAG lipase (1-16:0, 2-18:1, 3-16:1), lipid particle | triglyceride (1-16:0, 2-18:1, 3-16:1) + H2O → H+ + palmitoleate + diglyceride (1-16:0, 2-18:1) | lipid particle | 3.1.1.-, 3.1.1.3 | COBRAProtein78 or COBRAProtein569 or COBRAProtein713 or COBRAProtein793 | 22345606
TAG lipase (1-16:0, 2-18:1, 3-18:0), lipid particle | triglyceride (1-16:0, 2-18:1, 3-18:0) + H2O → H+ + stearate + diglyceride (1-16:0, 2-18:1) | lipid particle | 3.1.1.-, 3.1.1.3 | COBRAProtein78 or COBRAProtein569 or COBRAProtein713 or COBRAProtein793 | 22345606
TAG lipase (1-16:0, 2-18:1, 3-18:1), lipid particle | triglyceride (1-16:0, 2-18:1, 3-18:1) + H2O → H+ + oleate + diglyceride (1-16:0, 2-18:1) | lipid particle | 3.1.1.-, 3.1.1.3 | COBRAProtein78 or COBRAProtein569 or COBRAProtein713 or COBRAProtein793 | 22345606
TAG lipase (1-16:1, 2-18:1, 3-16:0), lipid particle | triglyceride (1-16:1, 2-18:1, 3-16:0) + H2O → H+ + palmitate + diglyceride (1-16:1, 2-18:1) | lipid particle | 3.1.1.-, 3.1.1.3 | COBRAProtein78 or COBRAProtein569 or COBRAProtein713 or COBRAProtein793 | 22345606
TAG lipase (1-16:1, 2-18:1, 3-16:1), lipid particle | triglyceride (1-16:1, 2-18:1, 3-16:1) + H2O → H+ + palmitoleate + diglyceride (1-16:1, 2-18:1) | lipid particle | 3.1.1.-, 3.1.1.3 | COBRAProtein78 or COBRAProtein569 or COBRAProtein713 or COBRAProtein793 | 22345606
TAG lipase (1-16:1, 2-18:1, 3-18:0), lipid particle | triglyceride (1-16:1, 2-18:1, 3-18:0) + H2O → H+ + stearate + diglyceride (1-16:1, 2-18:1) | lipid particle | 3.1.1.-, 3.1.1.3 | COBRAProtein78 or COBRAProtein569 or COBRAProtein713 or COBRAProtein793 | 22345606
TAG lipase (1-16:1, 2-18:1, 3-18:1), lipid particle | triglyceride (1-16:1, 2-18:1, 3-18:1) + H2O → H+ + oleate + diglyceride (1-16:1, 2-18:1) | lipid particle | 3.1.1.-, 3.1.1.3 | COBRAProtein78 or COBRAProtein569 or COBRAProtein713 or COBRAProtein793 | 22345606
TAG lipase (1-18:0, 2-18:1, 3-16:0), lipid particle | triglyceride (1-18:0, 2-18:1, 3-16:0) + H2O → H+ + palmitate + diglyceride (1-18:0, 2-18:1) | lipid particle | 3.1.1.-, 3.1.1.3 | COBRAProtein78 or COBRAProtein569 or COBRAProtein713 or COBRAProtein793 | 22345606
TAG lipase (1-18:0, 2-18:1, 3-16:1), lipid particle | triglyceride (1-18:0, 2-18:1, 3-16:1) + H2O → H+ + palmitoleate + diglyceride (1-18:0, 2-18:1) | lipid particle | 3.1.1.-, 3.1.1.3 | COBRAProtein78 or COBRAProtein569 or COBRAProtein713 or COBRAProtein793 | 22345606
TAG lipase (1-18:0, 2-18:1, 3-18:0), lipid particle | triglyceride (1-18:0, 2-18:1, 3-18:0) + H2O → H+ + stearate + diglyceride (1-18:0, 2-18:1) | lipid particle | 3.1.1.-, 3.1.1.3 | COBRAProtein78 or COBRAProtein569 or COBRAProtein713 or COBRAProtein793 | 22345606
TAG lipase (1-18:0, 2-18:1, 3-18:1), lipid particle | triglyceride (1-18:0, 2-18:1, 3-18:1) + H2O → H+ + oleate + diglyceride (1-18:0, 2-18:1) | lipid particle | 3.1.1.-, 3.1.1.3 | COBRAProtein78 or COBRAProtein569 or COBRAProtein713 or COBRAProtein793 | 22345606
TAG lipase (1-18:1, 2-18:1, 3-16:0), lipid particle | triglyceride (1-18:1, 2-18:1, 3-16:0) + H2O → H+ + palmitate + diglyceride (1-18:1, 2-18:1) | lipid particle | 3.1.1.-, 3.1.1.3 | COBRAProtein78 or COBRAProtein569 or COBRAProtein713 or COBRAProtein793 | 22345606
TAG lipase (1-18:1, 2-18:1, 3-16:1), lipid particle | triglyceride (1-18:1, 2-18:1, 3-16:1) + H2O → H+ + palmitoleate + diglyceride (1-18:1, 2-18:1) | lipid particle | 3.1.1.-, 3.1.1.3 | COBRAProtein78 or COBRAProtein569 or COBRAProtein713 or COBRAProtein793 | 22345606
TAG lipase (1-18:1, 2-18:1, 3-18:0), lipid particle | triglyceride (1-18:1, 2-18:1, 3-18:0) + H2O → H+ + stearate + diglyceride (1-18:1, 2-18:1) | lipid particle | 3.1.1.-, 3.1.1.3 | COBRAProtein78 or COBRAProtein569 or COBRAProtein713 or COBRAProtein793 | 22345606
TAG lipase (1-18:1, 2-18:1, 3-18:1), lipid particle | triglyceride (1-18:1, 2-18:1, 3-18:1) + H2O → H+ + oleate + diglyceride (1-18:1, 2-18:1) | lipid particle | 3.1.1.-, 3.1.1.3 | COBRAProtein78 or COBRAProtein569 or COBRAProtein713 or COBRAProtein793 | 22345606
PC phospholipase A2 (1-16:0, 2-16:1), lipid particle | H2O + phosphatidylcholine (1-16:0, 2-16:1) → H+ + palmitoleate + 1-acylglycerophosphocholine (16:0) | lipid particle | 3.1.1.3 | COBRAProtein569 | 22345606
PC phospholipase A2 (1-16:1, 2-16:1), lipid particle | H2O + phosphatidylcholine (1-16:1, 2-16:1) → H+ + palmitoleate + 1-acylglycerophosphocholine (16:1) | lipid particle | 3.1.1.3 | COBRAProtein569 | 22345606
PC phospholipase A2 (1-18:0, 2-16:1), lipid particle | H2O + phosphatidylcholine (1-18:0, 2-16:1) → H+ + palmitoleate + 1-acylglycerophosphocholine (18:0) | lipid particle | 3.1.1.3 | COBRAProtein569 | 22345606
PC phospholipase A2 (1-18:1, 2-16:1), lipid particle | H2O + phosphatidylcholine (1-18:1, 2-16:1) → H+ + palmitoleate + 1-acylglycerophosphocholine (18:1) | lipid particle | 3.1.1.3 | COBRAProtein569 | 22345606
PC phospholipase A2 (1-16:0, 2-18:1), lipid particle | H2O + phosphatidylcholine (1-16:0, 2-18:1) → H+ + oleate + 1-acylglycerophosphocholine (16:0) | lipid particle | 3.1.1.3 | COBRAProtein569 | 22345606
PC phospholipase A2 (1-16:1, 2-18:1), lipid particle | H2O + phosphatidylcholine (1-16:1, 2-18:1) → H+ + oleate + 1-acylglycerophosphocholine (16:1) | lipid particle | 3.1.1.3 | COBRAProtein569 | 22345606
PC phospholipase A2 (1-18:0, 2-18:1), lipid particle | H2O + phosphatidylcholine (1-18:0, 2-18:1) → H+ + oleate + 1-acylglycerophosphocholine (18:0) | lipid particle | 3.1.1.3 | COBRAProtein569 | 22345606
PC phospholipase A2 (1-18:1, 2-18:1), lipid particle | H2O + phosphatidylcholine (1-18:1, 2-18:1) → H+ + oleate + 1-acylglycerophosphocholine (18:1) | lipid particle | 3.1.1.3 | COBRAProtein569 | 22345606
PE phospholipase A2 (1-16:0, 2-16:1), lipid particle | H2O + phosphatidylethanolamine (1-16:0, 2-16:1) → H+ + palmitoleate + 1-acylglycerophosphoethanolamine (16:0) | lipid particle | 3.1.1.3 | COBRAProtein569 | 22345606
PE phospholipase A2 (1-16:1, 2-16:1), lipid particle | H2O + phosphatidylethanolamine (1-16:1, 2-16:1) → H+ + palmitoleate + 1-acylglycerophosphoethanolamine (16:1) | lipid particle | 3.1.1.3 | COBRAProtein569 | 22345606
PE phospholipase A2 (1-18:0, 2-16:1), lipid particle | H2O + phosphatidylethanolamine (1-18:0, 2-16:1) → H+ + palmitoleate + 1-acylglycerophosphoethanolamine (18:0) | lipid particle | 3.1.1.3 | COBRAProtein569 | 22345606
PE phospholipase A2 (1-18:1, 2-16:1), lipid particle | H2O + phosphatidylethanolamine (1-18:1, 2-16:1) → H+ + palmitoleate + 1-acylglycerophosphoethanolamine (18:1) | lipid particle | 3.1.1.3 | COBRAProtein569 | 22345606
PE phospholipase A2 (1-16:0, 2-18:1), lipid particle | H2O + phosphatidylethanolamine (1-16:0, 2-18:1) → H+ + oleate + 1-acylglycerophosphoethanolamine (16:0) | lipid particle | 3.1.1.3 | COBRAProtein569 | 22345606
PE phospholipase A2 (1-16:1, 2-18:1), lipid particle | H2O + phosphatidylethanolamine (1-16:1, 2-18:1) → H+ + oleate + 1-acylglycerophosphoethanolamine (16:1) | lipid particle | 3.1.1.3 | COBRAProtein569 | 22345606
PE phospholipase A2 (1-18:0, 2-18:1), lipid particle | H2O + phosphatidylethanolamine (1-18:0, 2-18:1) → H+ + oleate + 1-acylglycerophosphoethanolamine (18:0) | lipid particle | 3.1.1.3 | COBRAProtein569 | 22345606
PE phospholipase A2 (1-18:1, 2-18:1), lipid particle | H2O + phosphatidylethanolamine (1-18:1, 2-18:1) → H+ + oleate + 1-acylglycerophosphoethanolamine (18:1) | lipid particle | 3.1.1.3 | COBRAProtein569 | 22345606
raffinose invertase | raffinose → D-fructose + melibiose | extracellular | 5.3.1.16 | COBRAProtein434 | 4967422
asparagine synthase (glutamine-hydrolysing) | ATP + H2O + L-aspartate + L-glutamine → AMP + diphosphate + H+ + L-asparagine + L-glutamate | cytoplasm | 6.3.5.4 | COBRAProtein350 or COBRAProtein901 | 9881155
L-asparaginase | H2O + L-asparagine → ammonium + L-aspartate | cytoplasm | 3.5.1.1 | COBRAProtein201 | 8026756
aspartate kinase | ATP + L-aspartate → 4-phospho-L-aspartate + ADP | cytoplasm | 2.7.2.4 | COBRAProtein263 | 9315655
aspartate-semialdehyde dehydrogenase | 4-phospho-L-aspartate + H+ + NADPH → L-aspartate 4-semialdehyde + NADP(+) + phosphate | cytoplasm | 1.2.1.11 | COBRAProtein177 | 2570346
homoserine dehydrogenase (NADH) | H+ + L-aspartate 4-semialdehyde + NADH → L-homoserine + NAD | cytoplasm | 1.1.1.3 | COBRAProtein511 | 8500624, 11341914
homoserine kinase | ATP + L-homoserine → ADP + H+ + O-phospho-L-homoserine | cytoplasm | 2.7.1.39 | COBRAProtein399 | 8973190
threonine synthase | H2O + O-phospho-L-homoserine → L-threonine + phosphate | cytoplasm | 4.2.3.1 | COBRAProtein119 | 8082795
L-threonine deaminase | L-threonine → 2-oxobutanoate + ammonium | cytoplasm | 4.3.1.17, 4.3.1.19 | COBRAProtein107 | 1628804
threonine aldolase | L-threonine → acetaldehyde + L-glycine | cytoplasm | 4.1.2.48 | COBRAProtein246 | 9151955
homoserine dehydrogenase (NADP) | H+ + L-aspartate 4-semialdehyde + NADPH → L-homoserine + NADP(+) | cytoplasm | 1.1.1.3 | COBRAProtein511 | 8500624
glycerol-3-phosphate dehydrogenase (fad) | FAD + glycerol 3-phosphate → dihydroxyacetone phosphate + FADH2 | mitochondrion | 1.1.5.3 | COBRAProtein449 | -
glycerol-3-phosphate dehydrogenase (NAD) | dihydroxyacetone phosphate + H+ + NADH → glycerol 3-phosphate + NAD | mitochondrion | 1.1.1.8 | COBRAProtein770 | -

Subsystem: Biosynthesis of secondary metabolites